One subsystem of Chlamydomonas_reinhardtii_SEED_model (FarukEfe/McMasterU-iGEM-2025-Modelling), a genome-scale metabolic model of Chlamydomonas reinhardtii: 6 reactions.
The model file names no subsystems; reactions are grouped by the subsystem or pathway that their identifiers have in BiGG, VMH, KEGG or MetaCyc, so a group may be only a fragment of its pathway.

1. Hexadecanoic acid:fatty acid omega-hydroxylase, EC 1.14.-.-, 1.14.13.-
   NADPH + O2 + H+ + Palmitate -> H2O + NADP + 16-Hydroxypalmitate  (cytosol_0)
   Genes: unknown gene

2. Hexadecanoic acid:fatty acid omega-hydroxylase, EC 1.14.-.-, 1.14.13.-
   NADPH + O2 + H+ + Palmitate -> H2O + NADP + 16-Hydroxypalmitate  (endoplasmic_Reticulum_0)
   Genes: unknown gene

3. cis 9 10 epoxystearate NADPH oxygen oxidoreductase 18 hydroxylating, EC 1.14.-.-, 1.14.13.-
   NADPH + O2 + H+ + 8-(3-octyloxiran-2-yl)octanoate -> H2O + NADP + 18,9(10)-HEpSTA(1-)  (cytosol_0)
   Genes: unknown gene

4. cis 9 10 epoxystearate NADPH oxygen oxidoreductase 18 hydroxylating r0, EC 1.14.-.-, 1.14.13.-
   NADPH + O2 + H+ + 8-(3-octyloxiran-2-yl)octanoate -> H2O + NADP + 18,9(10)-HEpSTA(1-)  (endoplasmic_Reticulum_0)
   Genes: unknown gene

5. 9,10-dihydroxystearate,NADPH:oxygen oxidoreductase (18-hydroxylating), EC 1.14.-.-, 1.14.13.-
   NADPH + O2 + H+ + 9,10-Dihydroxystearic acid -> H2O + NADP + 9,10,18-Trihydroxystearate  (cytosol_0)
   Genes: unknown gene

6. 9,10-dihydroxystearate,NADPH:oxygen oxidoreductase (18-hydroxylating), EC 1.14.-.-, 1.14.13.-
   NADPH + O2 + H+ + 9,10-Dihydroxystearic acid -> H2O + NADP + 9,10,18-Trihydroxystearate  (endoplasmic_Reticulum_0)
   Genes: unknown gene

Subsystem: Cutin, suberine and wax biosynthesis